# Histidine metabolism - Xanthomonas oryzae pv. oryzae KACC 10331
KEGG pathway xoo00340
Organism: Xanthomonas oryzae pv. oryzae KACC 10331 (Prokaryotes > Bacteria > other Gammaproteobacteria > Xanthomonas)
Genes are placed on KEGG's reference pathway by orthology. The organism may not use every step.
Class: Metabolism > Amino acid metabolism

Histidine biosynthesis, PRPP => histidine (module M00026, complete in this genome)
Step 1: 5-Phospho-alpha-D-ribose 1-diphosphate <=> 1-(5-Phospho-D-ribosyl)-ATP. 1-(5-Phospho-D-ribosyl)-ATP + Diphosphate <=> ATP + 5-Phospho-alpha-D-ribose 1-diphosphate (R01071, EC 2.4.2.17). Catalysed by ATP phosphoribosyltransferase: hisG (XOO2255).
Step 2: 1-(5-Phospho-D-ribosyl)-ATP => Phosphoribosyl-AMP. 1-(5-Phospho-D-ribosyl)-ATP + H2O <=> Phosphoribosyl-AMP + Diphosphate (R04035, EC 3.6.1.31). Catalysed by phosphoribosyl-AMP cyclohydrolase / phosphoribosyl-ATP pyrophosphohydrolase: hisI (XOO2262).
Step 3: Phosphoribosyl-AMP => 5-(5-Phospho-D-ribosylaminoformimino)-1-(5-phosphoribosyl)-imidazole-4-carboxamide. Phosphoribosyl-AMP + H2O <=> 5-(5-Phospho-D-ribosylaminoformimino)-1-(5-phosphoribosyl)-imidazole-4-carboxamide (R04037, EC 3.5.4.19). Catalysed by phosphoribosyl-AMP cyclohydrolase / phosphoribosyl-ATP pyrophosphohydrolase: hisI.
Step 4: 5-(5-Phospho-D-ribosylaminoformimino)-1-(5-phosphoribosyl)-imidazole-4-carboxamide <=> N-(5'-Phospho-D-1'-ribulosylformimino)-5-amino-1-(5''-phospho-D-ribosyl)-4-imidazolecarboxamide (R04640, EC 5.3.1.16). Catalysed by phosphoribosylformimino-5-aminoimidazole carboxamide ribotide isomerase: hisA (XOO2260).
Step 5: N-(5'-Phospho-D-1'-ribulosylformimino)-5-amino-1-(5''-phospho-D-ribosyl)-4-imidazolecarboxamide => D-erythro-1-(Imidazol-4-yl)glycerol 3-phosphate. N-(5'-Phospho-D-1'-ribulosylformimino)-5-amino-1-(5''-phospho-D-ribosyl)-4-imidazolecarboxamide + L-Glutamine <=> D-erythro-1-(Imidazol-4-yl)glycerol 3-phosphate + 1-(5'-Phosphoribosyl)-5-amino-4-imidazolecarboxamide + L-Glutamate (R04558, EC 4.3.2.10). Catalysed by imidazole glycerol-phosphate synthase subunit HisF: hisF (XOO2261); imidazole glycerol-phosphate synthase subunit HisH: hisH (XOO2259).
Step 6: D-erythro-1-(Imidazol-4-yl)glycerol 3-phosphate => 3-(Imidazol-4-yl)-2-oxopropyl phosphate. D-erythro-1-(Imidazol-4-yl)glycerol 3-phosphate <=> 3-(Imidazol-4-yl)-2-oxopropyl phosphate + H2O (R03457, EC 4.2.1.19). Catalysed by imidazoleglycerol-phosphate dehydratase / histidinol-phosphatase: hisB (XOO2258).
Step 7: 3-(Imidazol-4-yl)-2-oxopropyl phosphate <=> L-Histidinol phosphate. L-Histidinol phosphate + 2-Oxoglutarate <=> 3-(Imidazol-4-yl)-2-oxopropyl phosphate + L-Glutamate (R03243, EC 2.6.1.9). Catalysed by histidinol-phosphate aminotransferase: hisC (XOO2257).
Step 8: L-Histidinol phosphate => L-Histidinol. L-Histidinol phosphate + H2O <=> L-Histidinol + Orthophosphate (R03013, EC 3.1.3.15). Catalysed by imidazoleglycerol-phosphate dehydratase / histidinol-phosphatase: hisB.
Step 9: L-Histidinol => L-Histidinal. L-Histidinol + NAD+ <=> L-Histidinal + NADH + H+ (R03012, EC 1.1.1.23). Catalysed by histidinol dehydrogenase: hisD (XOO2256).
Step 10: L-Histidinal => L-Histidine. L-Histidinal + H2O + NAD+ <=> L-Histidine + NADH + H+ (R01163, EC 1.1.1.23). Catalysed by histidinol dehydrogenase: hisD.

Histidine degradation, histidine => N-formiminoglutamate => glutamate (module M00045, complete in this genome)
Step 1: L-Histidine => Urocanate. L-Histidine <=> Urocanate + Ammonia (R01168, EC 4.3.1.3). Catalysed by histidine ammonia-lyase: hutH (XOO2398).
Step 2: Urocanate => 4-Imidazolone-5-propanoate. 4-Imidazolone-5-propanoate <=> Urocanate + H2O (R02914, EC 4.2.1.49). Catalysed by urocanate hydratase: hutU (XOO2400).
Step 3: 4-Imidazolone-5-propanoate => N-Formimino-L-glutamate. 4-Imidazolone-5-propanoate + H2O <=> N-Formimino-L-glutamate (R02288, EC 3.5.2.7). Catalysed by imidazolonepropionase: hutI (XOO2396).
Step 4: N-Formimino-L-glutamate => N-Formyl-L-glutamate. N-Formimino-L-glutamate + H2O <=> N-Formyl-L-glutamate + Ammonia (R02286, EC 3.5.3.13). Catalysed by formimidoylglutamate deiminase: sdeB (XOO2397).
Step 5: N-Formyl-L-glutamate => L-Glutamate. N-Formyl-L-glutamate + H2O <=> Formate + L-Glutamate (R00525, EC 3.5.1.68). Catalysed by N-formylglutamate deformylase: hutG (XOO2399).

Further reactions
- L-Histidine => Hercynine. L-Histidine + 3 S-Adenosyl-L-methionine + H+ <=> Hercynine + 3 S-Adenosyl-L-homocysteine (R01169, EC 2.1.1.44). Catalysed by L-histidine Nalpha-methyltransferase: XOO4508.
- Imidazole-4-acetaldehyde => Imidazole-4-acetate. Imidazole-4-acetaldehyde + NAD+ + H2O <=> Imidazole-4-acetate + NADH + H+ (R04065, EC 1.2.1.3). Catalysed by aldehyde dehydrogenase (NAD+): badH (XOO3729).

Modules complete in this genome
- Histidine biosynthesis, PRPP => histidine (M00026)
- Histidine degradation, histidine => N-formiminoglutamate => glutamate (M00045)
